Path2Models BMID000000141904: Taurine and hypotaurine metabolism
Organism: Ketogulonicigenium vulgare (strain Y25)
6 reactions and 15 genes.
The model assigns no subsystems; reactions are grouped by the KEGG pathway of their KEGG reaction, so a group may be only a fragment of its pathway. Arrows are two-way because the pipeline did not curate directions.

1. (5-L-glutamyl)-peptide:taurine 5-glutamyltransferase, EC 2.3.2.2
   taurine + (5-L-Glutamyl)-peptide <-> a peptide + 5-Glutamyl-taurine  (intracellular)
   Genes: EIO_1671 or EIO_2305 or EIO_2912 or EIO_3014

2. L-glutamate:NAD+ oxidoreductase (deaminating), EC 1.4.1.2, 1.4.1.3, 1.4.1.4
   H2O + NAD(+) + L-glutamate <-> H(+) + NADH(2-) + NH4(+) + 2-oxoglutarate  (intracellular)
   Genes: EIO_1187 or EIO_1890 or EIO_2430 or EIO_2432 or EIO_3068

3. L-Alanine:NAD+ oxidoreductase (deaminating), EC 1.4.1.1
   H2O + L-alanine zwitterion + NAD(+) <-> H(+) + NADH(2-) + NH4(+) + pyruvate  (intracellular)
   Genes: EIO_2210

4. taurine:pyruvate aminotransferase, EC 2.6.1.77
   pyruvate + taurine <-> L-alanine zwitterion + sulfoacetaldehyde  (intracellular)
   Genes: EIO_1453 or MetaCyc_GHQW_978_MONOMER or MetaCyc_GHQW_979_MONOMER or MetaCyc_GHQW_1453_MONOMER

5. ATP:acetate phosphotransferase, EC 2.7.2.1, 2.7.2.15
   acetyl phosphate(2-) + ADP <-> acetate + ATP  (intracellular)

6. acetyl-CoA:phosphate acetyltransferase, EC 2.3.1.8
   CoA + acetyl phosphate(2-) <-> acetyl-CoA(4-) + phosphate  (intracellular)
   Genes: MetaCyc_GHQW_3306_MONOMER

Genes: EIO_1453, MetaCyc_GHQW_978_MONOMER, MetaCyc_GHQW_979_MONOMER, MetaCyc_GHQW_1453_MONOMER, EIO_1671, EIO_2305, EIO_2912, EIO_3014, EIO_1187, EIO_1890, EIO_2430, EIO_2432, EIO_3068, EIO_2210, MetaCyc_GHQW_3306_MONOMER